# Metabolic pathways - Pontivivens ytuae (part 4 of 9)
KEGG pathway poz01100
Organism: Pontivivens ytuae (Prokaryotes > Bacteria > Alphaproteobacteria > Pontivivens)
Projected from a reference pathway through KEGG orthologs, so not all of it need apply to this organism.

Pentose phosphate pathway (Pentose phosphate cycle) (module M00004, partly present)
(5) From the product of step 3: D-Ribulose 5-phosphate <=> D-Ribose 5-phosphate. Reaction R01056 (rpiA), as in step 5 of module M00007.
(6) D-Ribose 5-phosphate + D-Xylulose 5-phosphate <=> Sedoheptulose 7-phosphate + D-Glyceraldehyde 3-phosphate. Reaction R01641 (I0K15_12380, I0K15_12385, tkt), as in step 3 of module M00007.
(7) Sedoheptulose 7-phosphate + D-Glyceraldehyde 3-phosphate <=> D-Erythrose 4-phosphate + D-Fructose 6-phosphate. Reaction R08575 (fsa), as in step 2 of module M00007.
(8) D-Erythrose 4-phosphate + D-Xylulose 5-phosphate <=> D-Fructose 6-phosphate + D-Glyceraldehyde 3-phosphate. Reaction R01067 (I0K15_12380, I0K15_12385, tkt), as in step 1 of module M00007.
(9) D-Fructose 6-phosphate <=> alpha-D-Glucose 6-phosphate. alpha-D-Glucose 6-phosphate <=> D-Fructose 6-phosphate (R13199, EC 5.3.1.9). Catalysed by glucose-6-phosphate isomerase: pgi (I0K15_08785).
(10) alpha-D-Glucose 6-phosphate <=> beta-D-Glucose 6-phosphate (R02739, EC 5.3.1.9). Catalysed by glucose-6-phosphate isomerase: pgi.

Histidine biosynthesis, PRPP => histidine (module M00026, partly present)
(1) 5-Phospho-alpha-D-ribose 1-diphosphate <=> 1-(5-Phospho-D-ribosyl)-ATP. 1-(5-Phospho-D-ribosyl)-ATP + Diphosphate <=> ATP + 5-Phospho-alpha-D-ribose 1-diphosphate (R01071, EC 2.4.2.17). Catalysed by ATP phosphoribosyltransferase: I0K15_08320; ATP phosphoribosyltransferase regulatory subunit: I0K15_08315.
(2) 1-(5-Phospho-D-ribosyl)-ATP <=> Phosphoribosyl-AMP. 1-(5-Phospho-D-ribosyl)-ATP + H2O <=> Phosphoribosyl-AMP + Diphosphate (R04035, EC 3.6.1.31). Catalysed by phosphoribosyl-ATP pyrophosphohydrolase: I0K15_07405.
(3) Phosphoribosyl-AMP <=> 5-(5-Phospho-D-ribosylaminoformimino)-1-(5-phosphoribosyl)-imidazole-4-carboxamide. Phosphoribosyl-AMP + H2O <=> 5-(5-Phospho-D-ribosylaminoformimino)-1-(5-phosphoribosyl)-imidazole-4-carboxamide (R04037, EC 3.5.4.19). Catalysed by phosphoribosyl-AMP cyclohydrolase: hisI (I0K15_19960).
(4) 5-(5-Phospho-D-ribosylaminoformimino)-1-(5-phosphoribosyl)-imidazole-4-carboxamide <=> N-(5'-Phospho-D-1'-ribulosylformimino)-5-amino-1-(5''-phospho-D-ribosyl)-4-imidazolecarboxamide (R04640, EC 5.3.1.16). Catalysed by phosphoribosylformimino-5-aminoimidazole carboxamide ribotide isomerase: hisA (I0K15_07385).
(5) N-(5'-Phospho-D-1'-ribulosylformimino)-5-amino-1-(5''-phospho-D-ribosyl)-4-imidazolecarboxamide <=> D-erythro-1-(Imidazol-4-yl)glycerol 3-phosphate. N-(5'-Phospho-D-1'-ribulosylformimino)-5-amino-1-(5''-phospho-D-ribosyl)-4-imidazolecarboxamide + L-Glutamine <=> D-erythro-1-(Imidazol-4-yl)glycerol 3-phosphate + 1-(5'-Phosphoribosyl)-5-amino-4-imidazolecarboxamide + L-Glutamate (R04558, EC 4.3.2.10). Catalysed by imidazole glycerol-phosphate synthase subunit HisF: hisF (I0K15_07400); imidazole glycerol-phosphate synthase subunit HisH: hisH (I0K15_07375).
(6) D-erythro-1-(Imidazol-4-yl)glycerol 3-phosphate <=> 3-(Imidazol-4-yl)-2-oxopropyl phosphate. D-erythro-1-(Imidazol-4-yl)glycerol 3-phosphate <=> 3-(Imidazol-4-yl)-2-oxopropyl phosphate + H2O (R03457, EC 4.2.1.19). Catalysed by imidazoleglycerol-phosphate dehydratase: hisB (I0K15_07370).
(7) 3-(Imidazol-4-yl)-2-oxopropyl phosphate <=> L-Histidinol phosphate. L-Histidinol phosphate + 2-Oxoglutarate <=> 3-(Imidazol-4-yl)-2-oxopropyl phosphate + L-Glutamate (R03243, EC 2.6.1.9). Catalysed by histidinol-phosphate aminotransferase: I0K15_12580, I0K15_20220.
(8) L-Histidinol phosphate <=> L-Histidinol. Reaction R03013. No gene is listed for this step.
(9) L-Histidinol <=> L-Histidinal. L-Histidinol + NAD+ <=> L-Histidinal + NADH + H+ (R03012, EC 1.1.1.23). Catalysed by histidinol dehydrogenase: hisD (I0K15_16135).
(10) L-Histidinal <=> L-Histidine. L-Histidinal + H2O + NAD+ <=> L-Histidine + NADH + H+ (R01163, EC 1.1.1.23). Catalysed by histidinol dehydrogenase: hisD.

KDO2-lipid A biosynthesis, Raetz pathway, LpxL-LpxM type (module M00060, partly present)
(1) UDP-N-acetyl-alpha-D-glucosamine <=> UDP-3-O-(3-hydroxytetradecanoyl)-N-acetylglucosamine. (3R)-3-Hydroxytetradecanoyl-[acyl-carrier protein] + UDP-N-acetyl-alpha-D-glucosamine <=> Acyl-carrier protein + UDP-3-O-(3-hydroxytetradecanoyl)-N-acetylglucosamine (R04567, EC 2.3.1.129). Catalysed by UDP-N-acetylglucosamine acyltransferase: lpxA (I0K15_19805).
(2) UDP-3-O-(3-hydroxytetradecanoyl)-N-acetylglucosamine <=> UDP-3-O-(3-hydroxytetradecanoyl)-D-glucosamine. UDP-3-O-(3-hydroxytetradecanoyl)-N-acetylglucosamine + H2O <=> UDP-3-O-(3-hydroxytetradecanoyl)-D-glucosamine + Acetate (R04587, EC 3.5.1.108). Catalysed by UDP-3-O-[3-hydroxymyristoyl] N-acetylglucosamine deacetylase: I0K15_04830.
(3) UDP-3-O-(3-hydroxytetradecanoyl)-D-glucosamine <=> UDP-2,3-bis(3-hydroxytetradecanoyl)glucosamine. UDP-3-O-(3-hydroxytetradecanoyl)-D-glucosamine + (3R)-3-Hydroxytetradecanoyl-[acyl-carrier protein] <=> UDP-2,3-bis(3-hydroxytetradecanoyl)glucosamine + Acyl-carrier protein (R04550, EC 2.3.1.191). Catalysed by UDP-3-O-[3-hydroxymyristoyl] glucosamine N-acyltransferase: lpxD (I0K15_01970).
(4) UDP-2,3-bis(3-hydroxytetradecanoyl)glucosamine <=> Lipid X. UDP-2,3-bis(3-hydroxytetradecanoyl)glucosamine + H2O <=> UMP + Lipid X (R04549, EC 3.6.1.54). Catalysed by UDP-2,3-diacylglucosamine hydrolase: lpxI (I0K15_19800).
(5) UDP-2,3-bis(3-hydroxytetradecanoyl)glucosamine + Lipid X <=> Lipid A disaccharide. UDP-2,3-bis(3-hydroxytetradecanoyl)glucosamine + Lipid X <=> UDP + Lipid A disaccharide (R04606, EC 2.4.1.182). Catalysed by lipid-A-disaccharide synthase: lpxB (I0K15_19795).
(6) Lipid A disaccharide <=> 2,3,2'3'-Tetrakis(3-hydroxytetradecanoyl)-D-glucosaminyl-1,6-beta-D-glucosamine 1,4'-bisphosphate. ATP + Lipid A disaccharide <=> ADP + 2,3,2'3'-Tetrakis(3-hydroxytetradecanoyl)-D-glucosaminyl-1,6-beta-D-glucosamine 1,4'-bisphosphate (R04657, EC 2.7.1.130). Catalysed by tetraacyldisaccharide 4'-kinase: I0K15_06915.
(7) 2,3,2'3'-Tetrakis(3-hydroxytetradecanoyl)-D-glucosaminyl-1,6-beta-D-glucosamine 1,4'-bisphosphate <=> 3-Deoxy-D-manno-octulosonyl-lipid IV(A). 2,3,2'3'-Tetrakis(3-hydroxytetradecanoyl)-D-glucosaminyl-1,6-beta-D-glucosamine 1,4'-bisphosphate + CMP-3-deoxy-D-manno-octulosonate <=> 3-Deoxy-D-manno-octulosonyl-lipid IV(A) + CMP (R04658, EC 2.4.99.12). Catalysed by 3-deoxy-D-manno-octulosonic-acid transferase: I0K15_06910.
(8) 3-Deoxy-D-manno-octulosonyl-lipid IV(A) <=> KDO2-lipid IVA. 3-Deoxy-D-manno-octulosonyl-lipid IV(A) + CMP-3-deoxy-D-manno-octulosonate <=> KDO2-lipid IVA + CMP (R05074, EC 2.4.99.13). Catalysed by 3-deoxy-D-manno-octulosonic-acid transferase: I0K15_06910.
(9) KDO2-lipid IVA <=> Lauroyl-KDO2-lipid IV(A). Dodecanoyl-[acyl-carrier protein] + KDO2-lipid IVA <=> Lauroyl-KDO2-lipid IV(A) + Acyl-carrier protein (R05146, EC 2.3.1.241). Catalysed by Kdo2-lipid IVA lauroyltransferase/acyltransferase: I0K15_02610.
(10) Lauroyl-KDO2-lipid IV(A) <=> KDO2-lipid A. Reaction R05075. No gene is listed for this step.

Glycolysis (Embden-Meyerhof pathway), glucose => pyruvate (module M00001, partly present)
(1) alpha-D-Glucose <=> alpha-D-Glucose 6-phosphate. Reaction R01786 or R02189 or R09085. No gene is listed for this step.
(2) alpha-D-Glucose 6-phosphate <=> D-Fructose 6-phosphate. Reaction R13199 (pgi), as in step 9 of module M00004.
(3) D-Fructose 6-phosphate <=> D-Fructose 1,6-bisphosphate. ATP + D-Fructose 6-phosphate <=> ADP + D-Fructose 1,6-bisphosphate (R00756, EC 2.7.1.11). Catalysed by 6-phosphofructokinase 2: I0K15_20120.
(4) D-Fructose 1,6-bisphosphate <=> Glycerone phosphate + D-Glyceraldehyde 3-phosphate. Reaction R01068 (I0K15_20605, I0K15_18720), as in step 7 of module M00003.
(5) Glycerone phosphate <=> D-Glyceraldehyde 3-phosphate. Reaction R01015 (I0K15_03040), as in step 6 of module M00003.
(6) D-Glyceraldehyde 3-phosphate <=> 3-Phospho-D-glyceroyl phosphate. Reaction R01061 (gap), as in step 5 of module M00003.
(7) 3-Phospho-D-glyceroyl phosphate <=> 3-Phospho-D-glycerate. Reaction R01512 (I0K15_18730), as in step 4 of module M00003.
(8) 3-Phospho-D-glycerate <=> 2-Phospho-D-glycerate. Reaction R01518 (I0K15_14585), as in step 3 of module M00003.
(9) 2-Phospho-D-glycerate <=> Phosphoenolpyruvate. Reaction R00658 (eno), as in step 2 of module M00003.
(10) Phosphoenolpyruvate <=> Pyruvate. ATP + Pyruvate <=> ADP + Phosphoenolpyruvate (R00200, EC 2.7.1.40). Catalysed by pyruvate kinase: pyk (I0K15_13345).

Heme biosynthesis, plants and bacteria, glutamate => heme (module M00121, partly present)
(1) L-Glutamate <=> L-Glutamyl-tRNA(Glu). tRNA(Glu) + L-Glutamate + ATP <=> L-Glutamyl-tRNA(Glu) + Diphosphate + AMP (R05578, EC 6.1.1.17). Catalysed by glutamyl-tRNA synthetase: I0K15_06090, I0K15_19775.
(2) L-Glutamyl-tRNA(Glu) <=> (S)-4-Amino-5-oxopentanoate. Reaction R04109. No gene is listed for this step.
(3) (S)-4-Amino-5-oxopentanoate <=> 5-Aminolevulinate. Reaction R02272. No gene is listed for this step.
(4) 5-Aminolevulinate <=> Porphobilinogen. 2 5-Aminolevulinate <=> Porphobilinogen + 2 H2O (R00036, EC 4.2.1.24). Catalysed by porphobilinogen synthase: hemB (I0K15_00700).
(5) Porphobilinogen <=> Hydroxymethylbilane. 4 Porphobilinogen + H2O <=> Hydroxymethylbilane + 4 Ammonia (R00084, EC 2.5.1.61). Catalysed by hydroxymethylbilane synthase: hemC (I0K15_06275).
(6) Hydroxymethylbilane <=> Uroporphyrinogen III. Hydroxymethylbilane <=> Uroporphyrinogen III + H2O (R03165, EC 4.2.1.75). Catalysed by uroporphyrinogen-III synthase: I0K15_06280.
(7) Uroporphyrinogen III <=> Coproporphyrinogen III. Uroporphyrinogen III <=> Coproporphyrinogen III + 4 CO2 (R03197, EC 4.1.1.37). Catalysed by uroporphyrinogen decarboxylase: I0K15_13105.
(8) Coproporphyrinogen III <=> Protoporphyrinogen IX. Coproporphyrinogen III + Oxygen <=> Protoporphyrinogen IX + 2 CO2 + 2 H2O (R03220, EC 1.3.3.3). Catalysed by coproporphyrinogen III oxidase: hemF (I0K15_06115). Alternatively: Coproporphyrinogen III + 2 S-Adenosyl-L-methionine <=> Protoporphyrinogen IX + 2 CO2 + 2 L-Methionine + 2 5'-Deoxyadenosine (R06895, EC 1.3.98.3). Catalysed by oxygen-independent coproporphyrinogen III oxidase: hemN (I0K15_20895).
(9) Protoporphyrinogen IX <=> Protoporphyrin. Protoporphyrinogen IX + 3 Acceptor <=> Protoporphyrin + 3 Reduced acceptor (R12605, EC 1.3.99.-). Catalysed by protoporphyrinogen IX oxidase: hemJ (I0K15_09255).
(10) Protoporphyrin <=> Heme. Protoporphyrin + Fe2+ <=> Heme + 2 H+ (R00310, EC 4.98.1.1). Catalysed by protoporphyrin/coproporphyrin ferrochelatase: I0K15_06515.

Phenylacetate degradation, phenylaxetate => acetyl-CoA/succinyl-CoA (module M00878, partly present)
(1) Phenylacetic acid <=> Phenylacetyl-CoA. ATP + Phenylacetic acid + CoA <=> AMP + Diphosphate + Phenylacetyl-CoA (R02539, EC 6.2.1.30). Catalysed by phenylacetate-CoA ligase: paaF (I0K15_10345).
(2) Phenylacetyl-CoA <=> 2-(1,2-Epoxy-1,2-dihydrophenyl)acetyl-CoA. Phenylacetyl-CoA + Oxygen + NADPH + H+ <=> 2-(1,2-Epoxy-1,2-dihydrophenyl)acetyl-CoA + H2O + NADP+ (R09838, EC 1.14.13.149). Catalysed by ring-1,2-phenylacetyl-CoA epoxidase subunit PaaA: paaA (I0K15_10355); ring-1,2-phenylacetyl-CoA epoxidase subunit PaaB: paaB (I0K15_10360); ring-1,2-phenylacetyl-CoA epoxidase subunit PaaC: paaC (I0K15_10365); ring-1,2-phenylacetyl-CoA epoxidase subunit PaaD: paaJ (I0K15_10370); ring-1,2-phenylacetyl-CoA epoxidase subunit PaaE: I0K15_10375.
(3) 2-(1,2-Epoxy-1,2-dihydrophenyl)acetyl-CoA <=> 2-Oxepin-2(3H)-ylideneacetyl-CoA (R09837, EC 5.3.3.18). Catalysed by 2-(1,2-epoxy-1,2-dihydrophenyl)acetyl-CoA isomerase: I0K15_17910.
(4) 2-Oxepin-2(3H)-ylideneacetyl-CoA <=> 3-Oxo-5,6-dehydrosuberyl-CoA semialdehyde. 2-Oxepin-2(3H)-ylideneacetyl-CoA + H2O <=> 3-Oxo-5,6-dehydrosuberyl-CoA semialdehyde (R09836, EC 3.3.2.12). Catalysed by oxepin-CoA hydrolase / 3-oxo-5,6-dehydrosuberyl-CoA semialdehyde dehydrogenase: paaZ (I0K15_10335).
(5) 3-Oxo-5,6-dehydrosuberyl-CoA semialdehyde <=> 3-Oxo-5,6-dehydrosuberyl-CoA. 3-Oxo-5,6-dehydrosuberyl-CoA semialdehyde + NADP+ + H2O <=> 3-Oxo-5,6-dehydrosuberyl-CoA + NADPH + H+ (R09820, EC 1.2.1.91). Catalysed by oxepin-CoA hydrolase / 3-oxo-5,6-dehydrosuberyl-CoA semialdehyde dehydrogenase: paaZ.
(6) 3-Oxo-5,6-dehydrosuberyl-CoA <=> 5-Carboxy-2-pentenoyl-CoA. 3-Oxo-5,6-dehydrosuberyl-CoA + CoA <=> 5-Carboxy-2-pentenoyl-CoA + Acetyl-CoA (R09839, EC 2.3.1.223). Catalysed by 2-(1,2-epoxy-1,2-dihydrophenyl)acetyl-CoA isomerase: I0K15_17910.
(7) 5-Carboxy-2-pentenoyl-CoA <=> (3S)-3-Hydroxyadipyl-CoA. 5-Carboxy-2-pentenoyl-CoA + H2O <=> (3S)-3-Hydroxyadipyl-CoA (R06942, EC 4.2.1.17). Catalysed by 3-hydroxyacyl-CoA dehydrogenase / enoyl-CoA hydratase / 3-hydroxybutyryl-CoA epimerase: I0K15_00905.
(8) (3S)-3-Hydroxyadipyl-CoA <=> 3-Oxoadipyl-CoA. (3S)-3-Hydroxyadipyl-CoA + NAD+ <=> 3-Oxoadipyl-CoA + NADH + H+ (R06941, EC 1.1.1.157, 1.1.1.35). Catalysed by 3-hydroxybutyryl-CoA dehydrogenase: I0K15_00510; 3-hydroxyacyl-CoA dehydrogenase / enoyl-CoA hydratase / 3-hydroxybutyryl-CoA epimerase: I0K15_00905.
(9) 3-Oxoadipyl-CoA <=> Succinyl-CoA. Succinyl-CoA + Acetyl-CoA <=> CoA + 3-Oxoadipyl-CoA (R00829, EC 2.3.1.16). Catalysed by acetyl-CoA acyltransferase: I0K15_03900.

Riboflavin biosynthesis, plants and bacteria, GTP => riboflavin/FMN/FAD (module M00125, partly present)
(1) GTP <=> 2,5-Diamino-6-(5-phospho-D-ribosylamino)pyrimidin-4(3H)-one. GTP + 4 H2O <=> Formate + 2,5-Diamino-6-(5-phospho-D-ribosylamino)pyrimidin-4(3H)-one + 2 Orthophosphate (R00425, EC 3.5.4.25). Catalysed by GTP cyclohydrolase II: ribA (I0K15_06815); 3,4-dihydroxy 2-butanone 4-phosphate synthase / GTP cyclohydrolase II: ribB (I0K15_00440).
(2) 2,5-Diamino-6-(5-phospho-D-ribosylamino)pyrimidin-4(3H)-one <=> 5-Amino-6-(5'-phosphoribosylamino)uracil. 2,5-Diamino-6-(5-phospho-D-ribosylamino)pyrimidin-4(3H)-one + H2O <=> 5-Amino-6-(5'-phosphoribosylamino)uracil + Ammonia (R03459, EC 3.5.4.26). Catalysed by diaminohydroxyphosphoribosylaminopyrimidine deaminase / 5-amino-6-(5-phosphoribosylamino)uracil reductase: ribD (I0K15_01945), I0K15_13270.
(3) 5-Amino-6-(5'-phosphoribosylamino)uracil <=> 5-Amino-6-(5'-phospho-D-ribitylamino)uracil. 5-Amino-6-(5'-phospho-D-ribitylamino)uracil + NADP+ <=> 5-Amino-6-(5'-phosphoribosylamino)uracil + NADPH + H+ (R03458, EC 1.1.1.193). Catalysed by diaminohydroxyphosphoribosylaminopyrimidine deaminase / 5-amino-6-(5-phosphoribosylamino)uracil reductase: ribD, I0K15_13270.
(4) 5-Amino-6-(5'-phospho-D-ribitylamino)uracil <=> 5-Amino-6-(1-D-ribitylamino)uracil. Reaction R07280. No gene is listed for this step.
(5) New starting compound: D-Ribulose 5-phosphate <=> L-3,4-Dihydroxybutan-2-one 4-phosphate. D-Ribulose 5-phosphate <=> L-3,4-Dihydroxybutan-2-one 4-phosphate + Formate (R07281, EC 4.1.99.12). Catalysed by 3,4-dihydroxy 2-butanone 4-phosphate synthase / GTP cyclohydrolase II: ribB.
(6) 5-Amino-6-(1-D-ribitylamino)uracil + L-3,4-Dihydroxybutan-2-one 4-phosphate <=> 6,7-Dimethyl-8-(D-ribityl)lumazine. 5-Amino-6-(1-D-ribitylamino)uracil + L-3,4-Dihydroxybutan-2-one 4-phosphate <=> 6,7-Dimethyl-8-(D-ribityl)lumazine + 2 H2O + Orthophosphate (R04457, EC 2.5.1.78). Catalysed by 6,7-dimethyl-8-ribityllumazine synthase: I0K15_00445, I0K15_12905.
(7) 6,7-Dimethyl-8-(D-ribityl)lumazine <=> Riboflavin. 2 6,7-Dimethyl-8-(D-ribityl)lumazine <=> Riboflavin + 5-Amino-6-(1-D-ribitylamino)uracil (R00066, EC 2.5.1.9). Catalysed by riboflavin synthase: I0K15_00430.
(8) Riboflavin <=> FMN. ATP + Riboflavin <=> ADP + FMN (R00549, EC 2.7.1.26). Catalysed by riboflavin kinase / FMN adenylyltransferase: I0K15_08760.
(9) FMN <=> FAD. ATP + FMN <=> Diphosphate + FAD (R00161, EC 2.7.7.2). Catalysed by riboflavin kinase / FMN adenylyltransferase: I0K15_08760.

Deoxyribonucleotide biosynthesis, ADP/GDP/CDP/UDP => dATP/dGTP/dCTP/dUTP (module M00053, partly present)
(1) ADP <=> dADP. dADP + Thioredoxin disulfide + H2O <=> Thioredoxin + ADP (R02017, EC 1.17.4.1). Catalysed by ribonucleoside-diphosphate reductase alpha chain: I0K15_08335, I0K15_17285.
(2) dADP <=> dATP. ATP + dADP <=> ADP + dATP (R01137, EC 2.7.4.6). Catalysed by nucleoside-diphosphate kinase: I0K15_03170, ndk.
(3) New starting compound: GDP <=> dGDP. dGDP + Thioredoxin disulfide + H2O <=> GDP + Thioredoxin (R02019, EC 1.17.4.1). Catalysed by ribonucleoside-diphosphate reductase alpha chain: I0K15_08335, I0K15_17285.
(4) dGDP <=> dGTP. ATP + dGDP <=> ADP + dGTP (R01857, EC 2.7.4.6). Catalysed by nucleoside-diphosphate kinase: I0K15_03170, ndk.
(5) New starting compound: CDP <=> dCDP. dCDP + Thioredoxin disulfide + H2O <=> Thioredoxin + CDP (R02024, EC 1.17.4.1). Catalysed by ribonucleoside-diphosphate reductase alpha chain: I0K15_08335, I0K15_17285.
(6) dCDP <=> dCTP. ATP + dCDP <=> ADP + dCTP (R02326, EC 2.7.4.6). Catalysed by nucleoside-diphosphate kinase: I0K15_03170, ndk.
(7) New starting compound: UDP <=> dUDP. dUDP + Thioredoxin disulfide + H2O <=> Thioredoxin + UDP (R02018, EC 1.17.4.1). Catalysed by ribonucleoside-diphosphate reductase alpha chain: I0K15_08335, I0K15_17285.
(8) dUDP <=> dUTP. ATP + dUDP <=> ADP + dUTP (R02331, EC 2.7.4.6). Catalysed by nucleoside-diphosphate kinase: I0K15_03170, ndk.

Leucine degradation, leucine => acetoacetate + acetyl-CoA (module M00036, partly present)
(1) L-Leucine <=> 4-Methyl-2-oxopentanoate. L-Leucine + 2-Oxoglutarate <=> 4-Methyl-2-oxopentanoate + L-Glutamate (R01090, EC 2.6.1.42). Catalysed by branched-chain amino acid aminotransferase: I0K15_07205, I0K15_12105, I0K15_13805.
(2) 4-Methyl-2-oxopentanoate + Enzyme N6-(lipoyl)lysine => [Dihydrolipoyllysine-residue (2-methylpropanoyl)transferase] S-(3-methylbutanoyl)dihydrolipoyllysine. 4-Methyl-2-oxopentanoate + Thiamin diphosphate <=> 3-Methyl-1-hydroxybutyl-ThPP + CO2 (R07601, EC 1.2.4.4). Catalysed by 2-oxoisovalerate dehydrogenase E1 component: I0K15_18220. Then: 3-Methyl-1-hydroxybutyl-ThPP + Enzyme N6-(lipoyl)lysine <=> [Dihydrolipoyllysine-residue (2-methylpropanoyl)transferase] S-(3-methylbutanoyl)dihydrolipoyllysine + Thiamin diphosphate (R07602, EC 1.2.4.4). Catalysed by 2-oxoisovalerate dehydrogenase E1 component: I0K15_18220.
(3) [Dihydrolipoyllysine-residue (2-methylpropanoyl)transferase] S-(3-methylbutanoyl)dihydrolipoyllysine <=> 3-Methylbutanoyl-CoA + Enzyme N6-(dihydrolipoyl)lysine. Reaction R04097. No gene is listed for this step.
(4) Enzyme N6-(dihydrolipoyl)lysine <=> Enzyme N6-(lipoyl)lysine. Reaction R07618 (lpdA), as in step 6 of module M00009.
(5) From the product of step 3: 3-Methylbutanoyl-CoA <=> 3-Methylcrotonyl-CoA. 3-Methylbutanoyl-CoA + FAD <=> 3-Methylcrotonyl-CoA + FADH2 (R04095, EC 1.3.8.4, 1.3.8.7). Catalysed by acyl-CoA dehydrogenase: I0K15_00870, I0K15_05890, I0K15_17770; isovaleryl-CoA dehydrogenase: I0K15_07350.
(6) 3-Methylcrotonyl-CoA <=> 3-Methylglutaconyl-CoA. ATP + 3-Methylcrotonyl-CoA + HCO3- <=> ADP + Orthophosphate + 3-Methylglutaconyl-CoA (R04138, EC 6.4.1.4). Catalysed by 3-methylcrotonyl-CoA carboxylase alpha subunit: I0K15_07305; 3-methylcrotonyl-CoA carboxylase beta subunit: I0K15_07315.
(7) 3-Methylglutaconyl-CoA <=> (S)-3-Hydroxy-3-methylglutaryl-CoA. (S)-3-Hydroxy-3-methylglutaryl-CoA <=> 3-Methylglutaconyl-CoA + H2O (R02085, EC 4.2.1.18). Catalysed by methylglutaconyl-CoA hydratase: I0K15_07290.
(8) (S)-3-Hydroxy-3-methylglutaryl-CoA <=> Acetoacetate. (S)-3-Hydroxy-3-methylglutaryl-CoA <=> Acetyl-CoA + Acetoacetate (R01360, EC 4.1.3.4). Catalysed by hydroxymethylglutaryl-CoA lyase: I0K15_07300.

Pimeloyl-ACP biosynthesis, BioC-BioH pathway, malonyl-ACP => pimeloyl-ACP (module M00572, partly present)
(1) Malonyl-[acyl-carrier protein] <=> Malonyl-[acp] methyl ester. Reaction R09543. No gene is listed for this step.
(2) Malonyl-[acp] methyl ester <=> 3-Ketoglutaryl-[acp] methyl ester. Malonyl-[acp] methyl ester + Malonyl-[acyl-carrier protein] <=> 3-Ketoglutaryl-[acp] methyl ester + CO2 + Acyl-carrier protein (R10115, EC 2.3.1.179, 2.3.1.41). Catalysed by 3-oxoacyl-[acyl-carrier-protein] synthase I: fabB; 3-oxoacyl-[acyl-carrier-protein] synthase II: fabF.
(3) 3-Ketoglutaryl-[acp] methyl ester <=> 3-Hydroxyglutaryl-[acp] methyl ester. 3-Ketoglutaryl-[acp] methyl ester + NADPH + H+ <=> 3-Hydroxyglutaryl-[acp] methyl ester + NADP+ (R10116, EC 1.1.1.100). Catalysed by 3-oxoacyl-[acyl-carrier protein] reductase: I0K15_00955, I0K15_06880, I0K15_10970, I0K15_13370, fabG.
(4) 3-Hydroxyglutaryl-[acp] methyl ester <=> Enoylglutaryl-[acp] methyl ester. 3-Hydroxyglutaryl-[acp] methyl ester <=> Enoylglutaryl-[acp] methyl ester + H2O (R10117, EC 4.2.1.59). Catalysed by 3-hydroxyacyl-[acyl-carrier-protein] dehydratase: I0K15_10045, fabZ.
(5) Enoylglutaryl-[acp] methyl ester <=> Glutaryl-[acp] methyl ester. Enoylglutaryl-[acp] methyl ester + NADPH + H+ <=> Glutaryl-[acp] methyl ester + NADP+ (R10118, EC 1.3.1.10). Catalysed by enoyl-[acyl-carrier protein] reductase I: fabI, I0K15_05510.
(6) Glutaryl-[acp] methyl ester <=> 3-Ketopimeloyl-[acp] methyl ester. Glutaryl-[acp] methyl ester + Malonyl-[acyl-carrier protein] <=> 3-Ketopimeloyl-[acp] methyl ester + CO2 + Acyl-carrier protein (R10119, EC 2.3.1.179, 2.3.1.41). Catalysed by 3-oxoacyl-[acyl-carrier-protein] synthase I: fabB; 3-oxoacyl-[acyl-carrier-protein] synthase II: fabF.
(7) 3-Ketopimeloyl-[acp] methyl ester <=> 3-Hydroxypimeloyl-[acp] methyl ester. 3-Ketopimeloyl-[acp] methyl ester + NADPH + H+ <=> 3-Hydroxypimeloyl-[acp] methyl ester + NADP+ (R10120, EC 1.1.1.100). Catalysed by 3-oxoacyl-[acyl-carrier protein] reductase: I0K15_00955, I0K15_06880, I0K15_10970, I0K15_13370, fabG.
(8) 3-Hydroxypimeloyl-[acp] methyl ester <=> Enoylpimeloyl-[acp] methyl ester. 3-Hydroxypimeloyl-[acp] methyl ester <=> Enoylpimeloyl-[acp] methyl ester + H2O (R10121, EC 4.2.1.59). Catalysed by 3-hydroxyacyl-[acyl-carrier-protein] dehydratase: I0K15_10045, fabZ.
(9) Enoylpimeloyl-[acp] methyl ester <=> Pimeloyl-[acyl-carrier protein] methyl ester. Enoylpimeloyl-[acp] methyl ester + NADPH + H+ <=> Pimeloyl-[acyl-carrier protein] methyl ester + NADP+ (R10122, EC 1.3.1.10). Catalysed by enoyl-[acyl-carrier protein] reductase I: fabI, I0K15_05510.
(10) Pimeloyl-[acyl-carrier protein] methyl ester <=> Pimeloyl-[acyl-carrier protein]. Reaction R09725. No gene is listed for this step.

Formaldehyde assimilation, serine pathway (module M00346, partly present)
(1) Glycine <=> L-Serine. Reaction R00945 (I0K15_03485), as in step 1 of module M00140.
(2) L-Serine <=> Hydroxypyruvate. L-Serine + Glyoxylate <=> Hydroxypyruvate + Glycine (R00588, EC 2.6.1.45). Catalysed by alanine-glyoxylate transaminase / serine-glyoxylate transaminase / serine-pyruvate transaminase: I0K15_20090.
(3) Hydroxypyruvate <=> D-Glycerate. D-Glycerate + NAD+ <=> Hydroxypyruvate + NADH + H+ (R01388, EC 1.1.1.26, 1.1.1.81). Catalysed by glyoxylate reductase: I0K15_05460; glyoxylate/hydroxypyruvate reductase: I0K15_08220.
(4) D-Glycerate <=> 2-Phospho-D-glycerate. D-Glycerate + ATP <=> 2-Phospho-D-glycerate + ADP (R08572, EC 2.7.1.165). Catalysed by glycerate 2-kinase: I0K15_14345.
(5) 2-Phospho-D-glycerate <=> Phosphoenolpyruvate. Reaction R00658 (eno), as in step 2 of module M00003.
(6) Phosphoenolpyruvate <=> Oxaloacetate. Reaction R00345. No gene is listed for this step.
(7) Oxaloacetate <=> (S)-Malate. Reaction R00342 (mdh), as in step 10 of module M00009.
(8) (S)-Malate <=> L-Malyl-CoA. Reaction R01256. No gene is listed for this step.
(9) L-Malyl-CoA <=> Glyoxylate. Reaction R00473 (I0K15_04605), as in step 10 of module M00373.
(10) Glyoxylate <=> Glycine. Reaction R00588 (I0K15_20090), as in step 2 of module M00346.

Lysine degradation, bacteria, L-lysine => glutarate => succinate/acetyl-CoA (module M00957, partly present)
(1) L-Lysine <=> 5-Aminopentanamide. L-Lysine + Oxygen <=> 5-Aminopentanamide + CO2 + H2O (R00449, EC 1.13.12.2). Catalysed by lysine 2-monooxygenase: I0K15_15880.
(2) 5-Aminopentanamide <=> 5-Aminopentanoate. 5-Aminopentanamide + H2O <=> 5-Aminopentanoate + Ammonia (R02273, EC 3.5.1.30). Catalysed by 5-aminopentanamidase: I0K15_15885.
(3) 5-Aminopentanoate <=> 5-Oxopentanoate. Reaction R02274. No gene is listed for this step.
(4) 5-Oxopentanoate <=> Glutarate. 5-Oxopentanoate + NAD+ + H2O <=> Glutarate + NADH + H+ (R02401, EC 1.2.1.20). Catalysed by succinate-semialdehyde dehydrogenase / glutarate-semialdehyde dehydrogenase: I0K15_08420.
(5) Glutarate + 2-Oxoglutarate <=> (S)-2-Hydroxyglutarate + Succinate. Reaction R12216. No gene is listed for this step.
(6) (S)-2-Hydroxyglutarate <=> 2-Oxoglutarate. Reaction R12217. No gene is listed for this step.
(7) From the product of step 4: Glutarate <=> Glutaryl-CoA. Reaction R13035. No gene is listed for this step.
(8) Glutaryl-CoA <=> Crotonoyl-CoA. Glutaryl-CoA + Electron-transferring flavoprotein <=> Crotonoyl-CoA + Reduced electron-transferring flavoprotein + CO2 (R02488, EC 1.3.8.6). Catalysed by glutaryl-CoA dehydrogenase: I0K15_10555.
(9) Crotonoyl-CoA <=> (S)-3-Hydroxybutanoyl-CoA. Reaction R03026 (I0K15_08510, I0K15_00905), as in step 26 of module M00087.
(10) (S)-3-Hydroxybutanoyl-CoA <=> Acetoacetyl-CoA. Reaction R01975 (I0K15_00905, I0K15_11330), as in step 27 of module M00087.
(11) Acetoacetyl-CoA <=> Acetyl-CoA. Reaction R00238 (I0K15_00885, I0K15_01355, I0K15_03900, I0K15_04510, I0K15_04710), as in step 28 of module M00087.

De novo pyrimidine biosynthesis, glutamine (+ PRPP) => UMP (module M00051, partly present)
(1) L-Glutamine <=> Carbamoyl phosphate. 2 ATP + L-Glutamine + HCO3- + H2O <=> 2 ADP + Orthophosphate + L-Glutamate + Carbamoyl phosphate (R00575, EC 6.3.5.5). Catalysed by carbamoyl-phosphate synthase large subunit: carB (I0K15_13650); carbamoyl-phosphate synthase small subunit: carA (I0K15_17595).
(2) Carbamoyl phosphate <=> N-Carbamoyl-L-aspartate. Carbamoyl phosphate + L-Aspartate <=> Orthophosphate + N-Carbamoyl-L-aspartate (R01397, EC 2.1.3.2). Catalysed by aspartate carbamoyltransferase catalytic subunit: I0K15_09680.
(3) N-Carbamoyl-L-aspartate <=> (S)-Dihydroorotate. (S)-Dihydroorotate + H2O <=> N-Carbamoyl-L-aspartate (R01993, EC 3.5.2.3). Catalysed by dihydroorotase: pyrC (I0K15_09685), pyrC (I0K15_11065).
(4) (S)-Dihydroorotate <=> Orotate. (S)-Dihydroorotate + Quinone <=> Orotate + Hydroquinone (R01868, EC 1.3.5.2). Catalysed by dihydroorotate dehydrogenase: I0K15_14435.
(5) Orotate + 5-Phospho-alpha-D-ribose 1-diphosphate <=> Orotidine 5'-phosphate. Orotidine 5'-phosphate + Diphosphate <=> Orotate + 5-Phospho-alpha-D-ribose 1-diphosphate (R01870, EC 2.4.2.10). Catalysed by orotate phosphoribosyltransferase: I0K15_11075.
(6) Orotidine 5'-phosphate <=> UMP. Orotidine 5'-phosphate <=> UMP + CO2 (R00965, EC 4.1.1.23). Catalysed by orotidine-5'-phosphate decarboxylase: pyrF (I0K15_11950).

Pyrimidine deoxyribonucleotide biosynthesis, UDP => dTTP (module M00938, partly present)
(1) UDP <=> dUDP. Reaction R02018 (I0K15_08335, I0K15_17285), as in step 7 of module M00053.
(2) dUDP <=> dUTP. Reaction R02331 (I0K15_03170, ndk), as in step 8 of module M00053.
(3) dUTP <=> dUMP. dUTP + H2O <=> dUMP + Diphosphate (R02100, EC 3.6.1.23). Catalysed by dUTP diphosphatase: dut (I0K15_05395).
(4) dUMP <=> dTMP. 5,10-Methylenetetrahydrofolate + dUMP + NADPH + H+ <=> Tetrahydrofolate + dTMP + NADP+ (R06613, EC 2.1.1.148). Catalysed by thymidylate synthase (FAD): I0K15_04220.
(5) dTMP <=> dTDP. ATP + dTMP <=> ADP + dTDP (R02094, EC 2.7.4.9). Catalysed by dTMP kinase: tmk (I0K15_02280).
(6) dTDP <=> dTTP. ATP + dTDP <=> ADP + dTTP (R02093, EC 2.7.4.6). Catalysed by nucleoside-diphosphate kinase: I0K15_03170, ndk.

Tyrosine degradation, tyrosine => homogentisate (module M00044, partly present)
(1) L-Tyrosine <=> 3-(4-Hydroxyphenyl)pyruvate. L-Tyrosine + 2-Oxoglutarate <=> 3-(4-Hydroxyphenyl)pyruvate + L-Glutamate (R00734, EC 2.6.1.1, 2.6.1.9). Catalysed by aspartate aminotransferase: I0K15_19450; aspartate aminotransferase: I0K15_01470; histidinol-phosphate aminotransferase: I0K15_12580, I0K15_20220.
(2) 3-(4-Hydroxyphenyl)pyruvate <=> Homogentisate. 3-(4-Hydroxyphenyl)pyruvate + Oxygen <=> Homogentisate + CO2 (R02521, EC 1.13.11.27). Catalysed by 4-hydroxyphenylpyruvate dioxygenase: hppD (I0K15_12835).
(3) Homogentisate <=> 4-Maleylacetoacetate. Homogentisate + Oxygen <=> 4-Maleylacetoacetate (R02519, EC 1.13.11.5). Catalysed by homogentisate 1,2-dioxygenase: I0K15_04380.
(4) 4-Maleylacetoacetate <=> 4-Fumarylacetoacetate (R03181, EC 5.2.1.2). Catalysed by maleylacetoacetate isomerase: maiA (I0K15_07960).
(5) 4-Fumarylacetoacetate <=> Acetoacetate + Fumarate. Acetoacetate + Fumarate <=> 4-Fumarylacetoacetate + H2O (R01364, EC 3.7.1.2). Catalysed by fumarylacetoacetate (FAA) hydrolase: I0K15_04400.

Ubiquinone biosynthesis, prokaryotes, chorismate (+ polyprenyl-PP) => ubiquinol (module M00117, partly present)
(1) Chorismate <=> 4-Hydroxybenzoate. Reaction R01302. No gene is listed for this step.
(2) 4-Hydroxybenzoate + all-trans-Polyprenyl diphosphate <=> 4-Hydroxy-3-polyprenylbenzoate. all-trans-Polyprenyl diphosphate + 4-Hydroxybenzoate <=> 4-Hydroxy-3-polyprenylbenzoate + Diphosphate (R05000, EC 2.5.1.39). Catalysed by 4-hydroxybenzoate polyprenyltransferase: I0K15_11500.
(3) 4-Hydroxy-3-polyprenylbenzoate <=> 2-Polyprenylphenol. Reaction R04985. No gene is listed for this step.
(4) 2-Polyprenylphenol <=> 2-Polyprenyl-6-hydroxyphenol. Reaction R08768. No gene is listed for this step.
(5) 2-Polyprenyl-6-hydroxyphenol <=> 2-Polyprenyl-6-methoxyphenol. 2-Polyprenyl-6-hydroxyphenol + S-Adenosyl-L-methionine <=> 2-Polyprenyl-6-methoxyphenol + S-Adenosyl-L-homocysteine (R08769, EC 2.1.1.222). Catalysed by 2-polyprenyl-6-hydroxyphenyl methylase / 3-demethylubiquinone-9 3-methyltransferase: ubiG (I0K15_11090), ubiG (I0K15_16375).
(6) 2-Polyprenyl-6-methoxyphenol <=> 2-Methoxy-6-all-trans-polyprenyl-1,4-benzoquinol. 2-Polyprenyl-6-methoxyphenol + Oxygen <=> 2-Methoxy-6-all-trans-polyprenyl-1,4-benzoquinol + H2O (R12658, EC 1.14.13.-). Catalysed by 2-octaprenyl-6-methoxyphenol hydroxylase: I0K15_05290, I0K15_17390.
(7) 2-Methoxy-6-all-trans-polyprenyl-1,4-benzoquinol <=> 5-Methoxy-2-methyl-3-(all-trans-polyprenyl)benzene-1,4-diol. S-Adenosyl-L-methionine + 2-Methoxy-6-all-trans-polyprenyl-1,4-benzoquinol <=> S-Adenosyl-L-homocysteine + 5-Methoxy-2-methyl-3-(all-trans-polyprenyl)benzene-1,4-diol (R09737, EC 2.1.1.201). Catalysed by demethylmenaquinone methyltransferase / 2-methoxy-6-polyprenyl-1,4-benzoquinol methylase: ubiE (I0K15_08500).
(8) 5-Methoxy-2-methyl-3-(all-trans-polyprenyl)benzene-1,4-diol <=> 3-Demethylubiquinol. Reaction R12067. No gene is listed for this step.
(9) 3-Demethylubiquinol <=> Ubiquinol. S-Adenosyl-L-methionine + 3-Demethylubiquinol <=> S-Adenosyl-L-homocysteine + Ubiquinol (R12657, EC 2.1.1.64). Catalysed by 2-polyprenyl-6-hydroxyphenyl methylase / 3-demethylubiquinone-9 3-methyltransferase: ubiG.

Pyridoxal phosphate biosynthesis, erythrose-4P => pyridoxal-P (module M00124, partly present)
(1) D-Erythrose 4-phosphate <=> 4-Phospho-D-erythronate. Reaction R01825. No gene is listed for this step.
(2) 4-Phospho-D-erythronate <=> 2-Oxo-3-hydroxy-4-phosphobutanoate. Reaction R04210. No gene is listed for this step.
(3) 2-Oxo-3-hydroxy-4-phosphobutanoate <=> O-Phospho-4-hydroxy-L-threonine. O-Phospho-4-hydroxy-L-threonine + 2-Oxoglutarate <=> 2-Oxo-3-hydroxy-4-phosphobutanoate + L-Glutamate (R05085, EC 2.6.1.52). Catalysed by phosphoserine aminotransferase: I0K15_20020.
(4) O-Phospho-4-hydroxy-L-threonine <=> 2-Amino-3-oxo-4-phosphonooxybutyrate. O-Phospho-4-hydroxy-L-threonine + NAD+ <=> 2-Amino-3-oxo-4-phosphonooxybutyrate + NADH + H+ (R05681, EC 1.1.1.262). Catalysed by 4-hydroxythreonine-4-phosphate dehydrogenase: pdxA (I0K15_19390).
(5) 2-Amino-3-oxo-4-phosphonooxybutyrate <=> 3-Amino-2-oxopropyl phosphate. 2-Amino-3-oxo-4-phosphonooxybutyrate <=> 3-Amino-2-oxopropyl phosphate + CO2 (R07406, EC 1.1.1.262). Catalysed by 4-hydroxythreonine-4-phosphate dehydrogenase: pdxA.
